Anaplerotic reactions in Saccharomyces cerevisiae S288C
Subsystem of Sc_iND750 (matthiaskoenig/cyfluxviz-toolbox), a genome-scale metabolic model of Saccharomyces cerevisiae S288C. It holds 9 reactions and 9 genes.

1. fructose bisphosphatase (FBP), EC 3.1.3.11
   D Fructose 1 6 bisphosphate + H2O => D Fructose 6 phosphate + Phosphate  (cytosol)
   Genes: FBP1

2. Isocitrate lyase (ICL), EC 4.1.3.1
   Isocitrate => Glyoxylate + Succinate  (cytosol)
   Genes: ICL1

3. malate synthase (MALSp), EC 4.1.3.2
   Acetyl CoA + Glyoxylate + H2O => Coenzyme A + H + L Malate  (peroxisome)
   Genes: DAL7 or MLS1

4. methyisocitrate lyase mitochondrial (MCITLm), EC 4.1.3.30
   2 Methylcitrate => Pyruvate + Succinate  (mitochondria)
   Genes: ICL2

5. malic enzyme NAD mitochondrial (ME1m), EC 1.1.1.38
   L Malate + Nicotinamide adenine dinucleotide => CO2 + Nicotinamide adenine dinucleotide reduced + Pyruvate  (mitochondria)
   Genes: MAE1

6. malic enzyme NADP mitochondrial (ME2m), EC 1.1.1.40
   L Malate + Nicotinamide adenine dinucleotide phosphate => CO2 + Nicotinamide adenine dinucleotide phosphate reduced + Pyruvate  (mitochondria)
   Genes: MAE1

7. pyruvate carboxylase (PC), EC 6.4.1.1
   ATP + Bicarbonate + Pyruvate => ADP + H + Oxaloacetate + Phosphate  (cytosol)
   Genes: PYC1 or PYC2

8. 2 methylcitrate synthase (MCITS), EC 4.1.3.31
   H2O + Oxaloacetate + Propanoyl CoA => 2 Methylcitrate + Coenzyme A + H  (cytosol)

9. phosphoenolpyruvate carboxykinase (PPCK), EC 4.1.1.49
   ATP + Oxaloacetate => ADP + CO2 + Phosphoenolpyruvate  (cytosol)
   Genes: PCK1